AGORA2 Salmonella enterica subsp enterica serovar Montevideo str 29N: Glyoxylate and dicarboxylate metabolism
Organism: Salmonella enterica subsp enterica serovar Montevideo str 29N
12 reactions and 29 genes.

- 2-Hydroxy-3-oxoadipate + Carbon dioxide <=> 2-Oxoglutarate + glyoxylate + proton in the cytosol. 2-Hydroxy-3-oxoadipate glyoxylate-lyase (carboxylating), encoded by SEEM29N_RS40140.
- glyoxylate + Water + Nicotinamide adenine dinucleotide => 2 proton + Nicotinamide adenine dinucleotide - reduced + oxalate(2-) in the cytosol. Glyoxylate Oxidase, encoded by WP_001097675.1 or WP_001075649.1 or SEEM29N_RS26810 or WP_000153505.1 or WP_000183988.1. MetaNetX MNXR100304.
- Coenzyme A + proton + L-malate <=> Acetyl-CoA + glyoxylate + Water in the cytosol. Glyoxylate synthase, reversible (EC 2.3.3.9), encoded by 763920.3.949_44.peg. MetaNetX MNXR3388.
- Formamide + Water => Formate + Ammonium in the cytosol. formamidase (EC 3.5.1.49), no gene assigned.
- Formate + Nicotinamide adenine dinucleotide => Carbon dioxide + Nicotinamide adenine dinucleotide - reduced in the cytosol. Formate Dehydrogenase (EC 1.2.1.2), encoded by SEEM29N_RS35440 or (SEEM29N_RS0122725 or SEEM29N_RS0122720) or SEEM29N_RS35435 or (SEEM29N_RS0122035 or SEEM29N_RS0122030) or SEEM29N_RS23400 or SEEM29N_RS23405 or SEEM29N_RS23410. Rhea 15988; KEGG R00519; MetaNetX MNXR99475.
- 3-hydroxypyruvate <=> 2-Hydroxy-3-oxopropanoate in the cytosol. hydroxypyruvate isomerase (EC 5.3.1.22), encoded by SEEM29N_RS30080. MetaNetX MNXR3014.
- 2-Hydroxy-3-oxopropanoate + proton + Nicotinamide adenine dinucleotide - reduced => D-glycerate + Nicotinamide adenine dinucleotide in the cytosol. tartronate semialdehyde reductase irreversible, encoded by (SEEM29N_RS27610 or WP_000178106.1) or (SEEM29N_RS27610 or WP_000178106.1).
- ATP + D-glycerate => D-Glycerate 2-phosphate + ADP + proton in the cytosol. Glycerate Kinase (EC 2.7.1.165, 2.7.1.31), encoded by SEEM29N_RS33120 or WP_000789740.1 or SEEM29N_RS32940. KEGG R08572; MetaNetX MNXR100329.
- 2-Hydroxy-3-oxopropanoate + proton + Nicotinamide adenine dinucleotide phosphate - reduced <=> D-glycerate + Nicotinamide adenine dinucleotide phosphate in the cytosol. tartronate semialdehyde reductase, NADP (EC 1.1.1.60), encoded by (SEEM29N_RS27610 or WP_000178106.1) or (SEEM29N_RS27610 or WP_000178106.1). MetaNetX MNXR6034.
- proton + (S)-lactaldehyde + Nicotinamide adenine dinucleotide - reduced <=> (S)-propane-1,2-diol + Nicotinamide adenine dinucleotide in the cytosol. lacaldehyde reductase (S-propane-1,2-diol forming) (EC 1.1.1.77), encoded by (SEEM29N_RS26035 or WP_000013550.1 or WP_000009253.1) or (SEEM29N_RS26035 or WP_000013550.1 or WP_000009253.1). Rhea 15936; KEGG R02258; MetaNetX MNXR95714.
- 2-phosphonatoglycolate(3-) + Water => glycolate + hydrogenphosphate in the cytosol. Phosphoglycolate Phosphatase (EC 3.1.3.18), encoded by WP_000359650.1 or SEEM29N_RS36925. MetaNetX MNXR4193.
- L-tartrate => Water + Oxaloacetate in the cytosol. L(+)-tartrate dehydratase (EC 4.2.1.32), encoded by SEEM29N_RS37515 or SEEM29N_RS37510. MetaNetX MNXR8544.